cyclic electron flow in Stanieria cyanosphaera
Subsystem of Stanieria-Cyanosphaera (paromita98/RECONSTRUCTION-OF-GENOME-SCALE-METABOLIC-MODEL), a genome-scale metabolic model of Stanieria cyanosphaera. It holds 5 reactions and 3 genes.

1. Plastoquinol:oxidized-plastocyanin oxidoreductase, EC 7.1.1.6, 1.10.9.1
   Plastoquinol-1 + 2 Oxidized plastocyanin -> 2 H+ + 2 Reduced plastocyanin + Plastoquinone-1  (cytosol)
   Genes: NC_019765_1_194104_194634

2. Plastoquinol:oxidized-plastocyanin oxidoreductase, EC 7.1.1.6, 1.10.9.1
   2 Oxidized plastocyanin + Plastoquinol-9 -> 2 H+ + 2 Reduced plastocyanin + Plastoquinone A  (cytosol)
   Genes: NC_019765_1_194104_194634

3. plastoquinol-plastocyanin reductase, EC 7.1.1.6, 1.10.9.1
   2 H+ [cytosol] + 2 Oxidized-Plastocyanins [cytosol] + (all-E)-2,3-dimethyl-5-(3,7,11,15,19,23,27,31,35-nonamethyl-2,6,10,14,18,22,26,30,34-hexatricontanonaenyl)-1,4-benzenediol [cytosol] -> 4 H+ [extracellular space] + (all-E)-2,3-dimethyl-5-(3,7,11,15,19,23,27,31,35-nonamethyl-2,6,10,14,18,22,26,30,34-hexatricontanonaenyl)-2,5-cyclohexadiene-1-4-dione [cytosol] + 2 Plastocyanin-Reduced [cytosol]
   Genes: NC_019765_1_194104_194634

4. plastocyanin:ferredoxin oxidoreductase (light-dependent), EC 1.97.1.12
   Oxidizedferredoxin + hn + Plastocyanin-Reduced -> Reducedferredoxin + Oxidized-Plastocyanins  (cytosol)
   Genes: NC_019748_1_4398671_4398255 and NC_019748_1_732679_732242

5. plastoquinol-plastocyanin reductase, EC 7.1.1.6, 1.10.9.1
   2 Oxidized-Plastocyanins + plastoquinol A -> 4 H+ + Plastoquinone A + 2 Plastocyanin-Reduced  (cytosol)
   Genes: NC_019765_1_194104_194634